One subsystem of BL (cumbof/muODE), a genome-scale metabolic model of an organism or community that the file does not name: 10 reactions and 7 genes.

- ATP + CoA + L-Malate => Phosphate + ADP + Malyl-CoA in the cytosol. (S)-Malate:CoA ligase (ADP-forming) (EC 6.2.1.9), encoded by CP001095_1_1167 and CP001095_1_1168.
- H+ + 1,3-Bisphospho-D-glycerate => DPG in the cytosol. 3-phospho-D-glycerate 1,2-phosphomutase (EC 5.4.2.11), encoded by CP001095_1_2212.
- H2O + DPG => Phosphate + 2 H+ + 3-Phosphoglycerate in the cytosol. 2,3-bisphospho-D-glycerate 2-phosphohydrolase (EC 5.4.2.11), encoded by CP001095_1_2212.
- 2-Phospho-D-glycerate <=> 3-Phosphoglycerate in the cytosol. 2-Phospho-D-glycerate 2,3-phosphomutase (EC 5.4.2.11), encoded by CP001095_1_2212.
- 3-Phospho-D-erythronate <=> H2O + Phosphoenol-4-deoxy-3-tetrulosonate in the cytosol. 3-Phospho-D-erythronate hydro-lyase (EC 4.2.1.11), encoded by CP001095_1_1897.
- ATP + Glycerate => H+ + ADP + 2-Phospho-D-glycerate in the cytosol. ATP:(R)-glycerate 2-phosphotransferase (EC 2.7.1.165), encoded by CP001095_1_1522.
- 2-Phospho-D-glycerate <=> H2O + Phosphoenolpyruvate in the cytosol. 2-phospho-D-glycerate hydro-lyase (phosphoenolpyruvate-forming) (EC 4.2.1.11), encoded by CP001095_1_1897.
- H2O + CO2 + Phosphoenolpyruvate => Phosphate + H+ + Oxaloacetate in the cytosol. phosphate:oxaloacetate carboxy-lyase (adding phosphate;phosphoenolpyruvate-forming) (EC 4.1.1.31), encoded by CP001095_1_56.
- H2O + Glycine + 5-10-Methylenetetrahydrofolate <=> L-Serine + Tetrahydrofolate in the cytosol. 5,10-Methylenetetrahydrofolate:glycine hydroxymethyltransferase (EC 2.1.2.1), encoded by CP001095_1_1908.
- L-Serine + H4MPT => H2O + Glycine + 5,10-Methylenetetrahydromethanopterin in the cytosol. 5,10-methylenetetrahydromethanopterin:glycine hydroxymethyltransferase (EC 2.1.2.1), encoded by CP001095_1_1908. Closed in the default model.

Subsystem: formaldehyde assimilation I (serine pathway)